Pathway: Cysteine and methionine metabolism - Candidatus Portiera aleyrodidarum TV
KEGG pathway pld00270
Organism: Candidatus Portiera aleyrodidarum TV (Prokaryotes > Bacteria > other Gammaproteobacteria > Portiera)
Derived from the reference map by orthology, which does not show that the pathway is active here.
Class: Metabolism > Amino acid metabolism

Cysteine and methionine are sulfur-containing amino acids. Cysteine is synthesized from serine through different pathways in different organism groups. In bacteria and plants, cysteine is converted from serine (via acetylserine) by transfer of hydrogen sulfide. In animals, methionine-derived homocysteine is used as sulfur source and its condensation product with serine (cystathionine) is converted to cysteine. Cysteine is metabolized to pyruvate in multiple routes. Methionine is an essential amino acid, which animals cannot synthesize. In bacteria and plants, methionine is synthesized from aspartate. S-Adenosylmethionine (SAM), synthesized from methionine and ATP, is a methyl group donor in many important transfer reactions including DNA methylation for regulation of gene expression. SAM may also be used to regenerate methionine in the methionine salvage pathway.

Methionine biosynthesis, aspartate => homoserine => methionine (module M00017, partly present):
1) L-Aspartate => 4-Phospho-L-aspartate. ATP + L-Aspartate <=> ADP + 4-Phospho-L-aspartate (R00480, EC 2.7.2.4). Catalysed by aspartate kinase: PalTV_194.
2) 4-Phospho-L-aspartate => L-Aspartate 4-semialdehyde. L-Aspartate 4-semialdehyde + Orthophosphate + NADP+ <=> 4-Phospho-L-aspartate + NADPH + H+ (R02291, EC 1.2.1.11). Catalysed by aspartate-semialdehyde dehydrogenase: asd (PalTV_046).
3) L-Aspartate 4-semialdehyde <=> L-Homoserine. L-Homoserine + NAD+ <=> L-Aspartate 4-semialdehyde + NADH + H+ (R01773, EC 1.1.1.3). Catalysed by homoserine dehydrogenase: PalTV_092. Alternatively: L-Homoserine + NADP+ <=> L-Aspartate 4-semialdehyde + NADPH + H+ (R01775, EC 1.1.1.3). Catalysed by homoserine dehydrogenase: PalTV_092.
4) L-Homoserine <=> O-Succinyl-L-homoserine. Reaction R01777. No gene is listed for this step.
5) O-Succinyl-L-homoserine => L-Cystathionine. Reaction R03260. No gene is listed for this step.
6) From the product of step 3: L-Homoserine => O-Phospho-L-homoserine. Reaction R01771. No gene is listed for this step.
7) O-Phospho-L-homoserine => L-Cystathionine. Reaction R13363. No gene is listed for this step.
8) L-Cystathionine => L-Homocysteine. Reaction R01286. No gene is listed for this step.
9) L-Homocysteine => L-Methionine. 5-Methyltetrahydropteroyltri-L-glutamate + L-Homocysteine <=> Tetrahydropteroyltri-L-glutamate + L-Methionine (R04405, EC 2.1.1.14). Catalysed by 5-methyltetrahydropteroyltriglutamate--homocysteine methyltransferase: metE (PalTV_028).
